P. pastoris model iMT1026 v3 (bcoltman/Kphaffii_NearZero): Lipoic acid metabolism
Organism: Komagataella phaffii GS115
6 reactions and 3 genes.

- Octanoyl-ACP + Apoprotein => H+ + acyl carrier protein + Enzyme N6-(octanoyl)lysine in the mitochondria. octanoyl-[acp]:protein N6-octanoyltransferase (EC 2.3.1.181), encoded by PAS_chr1-1_0243. Closed in the default model.
- 2 S-Adenosyl-L-methionine + Enzyme N6-(octanoyl)lysine + 2 Sulfur => Lipoamide + 2 L-Methionine + 2 5'-Deoxyadenosine in the mitochondria. protein N6-(octanoyl)lysine:sulfur sulfurtransferase (EC 2.8.1.8), encoded by PAS_chr1-4_0425. Closed in the default model.
- 2 S-Adenosyl-L-methionine + Octanoyl-ACP + 2 Sulfur => 2 L-Methionine + 2 5'-Deoxyadenosine + Lipoyl-[acp] in the mitochondria. octanoyl-[acp]:sulfur sulfurtransferase (EC 2.8.1.8), encoded by PAS_chr1-4_0425. Closed in the default model.
- Apoprotein + Lipoyl-[acp] => acyl carrier protein + Lipoamide in the mitochondria. lipoyl-[acp]:protein N6-lipoyltransferase (EC 2.3.1.181), encoded by PAS_chr1-1_0243. Closed in the default model.
- H+ + ATP + Lipoate => Diphosphate + Lipoyl-AMP in the cytosol. ATP:lipoate adenylyltransferase (EC 2.7.7.63), encoded by PAS_chr4_0691. Closed in the default model.
- Lipoyl-AMP + Apoprotein => 2 H+ + AMP + Protein N6-(lipoyl)lysine in the cytosol. lipoate protein ligase (EC 2.7.7.63), encoded by PAS_chr4_0691. Closed in the default model.

Genes: PAS_chr1-1_0243, PAS_chr1-4_0425, PAS_chr4_0691